One subsystem of AGORA2 Salmonella enterica subsp enterica serovar Enteritidis str 648901 39 2, a genome-scale metabolic model of Salmonella enterica subsp enterica serovar Enteritidis str 648901 39 2, version 2.01: 27 reactions and 29 genes.

reaction | equation | compartment | EC | gene rule | PMID
4-amino-4-deoxychorismate synthase | chorismate + L-glutamine -> 4-amino-4-deoxychorismate + L-glutamate | cytosol | 2.6.1.85 | SEEE1616_RS29780 or SEEE1616_RS42105 or SEEE1616_RS29350 | -
4-aminobenzoate synthase | 4-amino-4-deoxychorismate -> 4-Aminobenzoate + H+ + Pyruvate | cytosol | 4.1.3.38 | WP_000478653.1 or SEEE1616_RS26045 | -
dihydropteroate synthase | 2-Amino-4-hydroxy-6-hydroxymethyl-7,8-dihydropteridine + 4-Aminobenzoate -> Dihydropteroate + H2O | cytosol | 2.5.1.15 | (SEEE1616_RS41945 or WP_000764713.1) or WP_000445198.1 | -
dihydrofolate synthase | ATP + Dihydropteroate + L-glutamate -> ADP + 7,8-Dihydrofolate + H+ + phosphate | cytosol | 6.3.2.12 | SEEE1616_RS44175 and SEEE1616_RS44175 | -
dihydrofolate reductase | 7,8-Dihydrofolate + NADP+ <-> Folate + NADPH | cytosol | 1.5.1.3 | WP_000624379.1 or SEEE1616_RS40555 | -
Dihydrofolate Reductase | 7,8-Dihydrofolate + H+ + NADPH <-> NADP+ + 5,6,7,8-Tetrahydrofolate | cytosol | 1.5.1.3 | WP_000624379.1 or SEEE1616_RS40555 | -
5-Formyltetrahydrofolate:L-glutamate N-formiminotransferase | 5-formyltetrahydrofolate(2-) + L-glutamate <-> H+ + N-Formyl-L-glutamate + 5,6,7,8-Tetrahydrofolate | cytosol | - | SEEE1616_RS46455 or WP_001285173.1 | -
TetrahydrofolateL-glutamate gamma-ligase (ADP-forming) | ATP + L-glutamate + 5,6,7,8-Tetrahydrofolate -> ADP + H+ + phosphate + Tetrahydrofolyl-[Glu](2) | cytosol | 6.3.2.17 | SEEE1616_RS44175 and SEEE1616_RS44175 | -
Glutamate formiminotransferase (EC 2.1.2.5) @ Glutamate formyltransferase | 5-Formiminotetrahydrofolate + L-glutamate <-> N-Formimidoyl-L-glutamate + H+ + 5,6,7,8-Tetrahydrofolate | cytosol | 2.1.2.5 | SEEE1616_RS46455 or WP_001285173.1 | -
Glycine Cleavage System | Glycine + NAD+ + 5,6,7,8-Tetrahydrofolate -> CO2 + 5,10-Methylenetetrahydrofolate + NADH + Ammonium | cytosol | 2.1.2.10 | WP_000972965.1 or (WP_001028590.1 or SEEE1616_RS26385) | -
methylenetetrahydrofolate reductase NADPH2 | 5-Methyltetrahydrofolate + NADP+ <-> 2 H+ + 5,10-Methylenetetrahydrofolate + NADPH | cytosol | 1.5.1.20 | WP_000007505.1 or SEEE1616_RS27265 | -
Methylenetetrahydrofolate Dehydrogenase (NADP) | 5,10-Methylenetetrahydrofolate + NADP+ <-> 5,10-Methenyltetrahydrofolate + NADPH | cytosol | 1.5.1.5 | SEEE1616_RS29235 and SEEE1616_RS29235 | -
aminomethyltransferase | 5-formyltetrahydrofolate(2-) + H+ <-> H2O + 5,10-Methenyltetrahydrofolate | cytosol | - | SEEE1616_RS26385 or WP_001028590.1 | -
Methenyltetrahydrofolate Cyclohydrolase | H2O + 5,10-Methenyltetrahydrofolate <-> 10-Formyltetrahydrofolate + H+ | cytosol | 3.5.4.9 | SEEE1616_RS29235 and SEEE1616_RS29235 | -
Folylpolyglutamate Synthetase (10Fthf) | 10-Formyltetrahydrofolate + ATP + 4 L-glutamate -> 10-formyltetrahydrofolate-[Glu](5) + ADP + 3 H2O + H+ + phosphate | cytosol | 6.3.2.17 | SEEE1616_RS44175 and SEEE1616_RS44175 | -
formyltetrahydrofolate deformylase | 10-Formyltetrahydrofolate + H2O -> Formate + H+ + 5,6,7,8-Tetrahydrofolate | cytosol | 3.5.1.10 | WP_001191156.1 or SEEE1616_RS33265 | -
rxn03005 | N2-Formyl-N1-(5-phospho-D-ribosyl)glycinamide + 2 H+ + 5,6,7,8-Tetrahydrofolate <-> N1-(5-Phospho-D-ribosyl)glycinamide + H2O + 5,10-Methenyltetrahydrofolate | cytosol | - | SEEE1616_RS26385 or WP_001028590.1 | -
dihydropteroate synthase | 2-Amino-4-hydroxy-6-hydroxymethyl-7,8-dihydropteridine diphosphate + 4-Aminobenzoate -> Dihydropteroate + Diphosphate | cytosol | 2.5.1.15 | (SEEE1616_RS41945 or WP_000764713.1) or WP_000445198.1 | -
alkaline phosphatase (Dihydroneopterin) | 7,8-dihydroneopterin 3-triphosphate(4-) + 3 H2O -> Dihydroneopterin + 2 H+ + 3 phosphate | cytosol | 3.1.3.1 | - | -
dihydroneopterin aldolase | Dihydroneopterin -> 2-Amino-4-hydroxy-6-hydroxymethyl-7,8-dihydropteridine + glycolaldehyde | cytosol | 4.1.2.25 | SEEE1616_RS35950 | -
2-amino-4-hydroxy-6-hydroxymethyldihydropteridine diphosphokinase | 2-Amino-4-hydroxy-6-hydroxymethyl-7,8-dihydropteridine + ATP -> 2-Amino-4-hydroxy-6-hydroxymethyl-7,8-dihydropteridine diphosphate + AMP + H+ | cytosol | 2.7.6.3 | SEEE1616_RS35060 | -
Meso-diaminopimelate D-dehydrogenase | meso-2,6-Diaminoheptanedioate + H2O + NADP+ <-> H+ + L-2-Amino-6-oxopimelate + NADPH + Ammonium | cytosol | 1.4.1.16 | WP_000372865.1 or WP_001526439.1 | -
5-Formethyltetrahydrofolate Cyclo-Ligase | 5-formyltetrahydrofolate(2-) + ATP -> ADP + 5,10-Methenyltetrahydrofolate + phosphate | cytosol | 6.3.3.2 | (WP_001574944.1 or SEEE1616_RS36660) or WP_001263753.1 | -
GTP 7, 8-8, 9-Dihydrolase | GTP + H2O -> Formamidopyrimidine nucleoside triphosphate | cytosol | 3.5.4.16 | SEEE1616_RS37950 | -
Formamidopyrimidine Nucleoside Triphosphate 7, 8-8, 9-Dihydrolase | Formamidopyrimidine nucleoside triphosphate + H2O -> 2,5-Diaminopyrimidine nucleoside triphosphate + Formate + H+ | cytosol | 3.5.4.16 | SEEE1616_RS37950 | -
GTP 7, 8-8, 9-Dihydrolase | 2,5-Diaminopyrimidine nucleoside triphosphate -> 2,5-Diamino-6-(5-triphosphoryl-3,4-trihydroxy-2-oxopentyl)- amino-4-oxopyrimidine | cytosol | 3.5.4.16 | SEEE1616_RS37950 | -
2-Amino-4-Hydroxy-6- (Erythro-1, 2, 3-Trihydroxypropyl) Dihydropteridine Triphosphate 7, 8-8, 9-Dihydrolase | 7,8-dihydroneopterin 3-triphosphate(4-) + H2O -> 2,5-Diamino-6-(5-triphosphoryl-3,4-trihydroxy-2-oxopentyl)- amino-4-oxopyrimidine | cytosol | 3.5.4.16 | SEEE1616_RS37950 | -

Genes: SEEE1616_RS46455, WP_001285173.1, WP_000478653.1, SEEE1616_RS26045, SEEE1616_RS29780, SEEE1616_RS42105, SEEE1616_RS29350, WP_000372865.1, WP_001526439.1, WP_000624379.1, SEEE1616_RS40555, SEEE1616_RS44175, SEEE1616_RS35950, SEEE1616_RS41945, WP_000764713.1, WP_000445198.1, SEEE1616_RS26385, WP_001028590.1, WP_001574944.1, SEEE1616_RS36660, WP_001263753.1, WP_001191156.1, SEEE1616_RS33265, WP_000972965.1, SEEE1616_RS35060, WP_000007505.1, SEEE1616_RS27265, SEEE1616_RS29235, SEEE1616_RS37950

Subsystem: Folate metabolism